One subsystem of Path2Models BMID000000142010, a genome-scale metabolic model of Rhizobium etli (strain CIAT 652): 3 reactions and 3 genes.
The model assigns no subsystems; reactions are grouped by the KEGG pathway of their KEGG reaction, so a group may be only a fragment of its pathway. Arrows are two-way because the pipeline did not curate directions.

1. 4-fluoromuconolactone lactonohydrolase, EC 3.1.1.45
   H2O + 4-Fluoromuconolactone <=> 2 H(+) + maleylacetate + fluoride  (intracellular)
   Genes: RHECIAT_PA0000292

2. 5-fluoromuconolactone lactonohydrolase, EC 3.1.1.45
   H2O + 5-Fluoromuconolactone <=> 2 H(+) + maleylacetate + fluoride  (intracellular)
   Genes: RHECIAT_PA0000292

3. 3,5-dibromo-4-hydroxybenzamide hydro-lyase (nitrile-forming), EC 4.2.1.84
   H2O + 3,5-dibromo-4-oxidobenzonitrile(1-) <=> 3,5-Dibromo-4-hydroxybenzamide  (intracellular)
   Genes: RHECIAT_CH0002923 or RHECIAT_CH0002924

Subsystem: Fluorobenzoate degradation